blankName (QuantitativeBiology/ai-hackathon-humangem): Drug metabolism (part 4 of 4)
Organism: Homo sapiens
572 reactions and 55 genes.

- H+ + NADPH + O2 + acetaminophen/paracetamol → H2O + NADP+ + 3-hydroxy-acetaminophen in the endoplasmic reticulum. oxidation of acetaminophen to 3-OH-acetaminophen in hepatocytes (EC 1.14.13.-), encoded by CYP2E1 or CYP2A6. PMID 27147854, 11095574.
- ATP [cytosol] + H2O [cytosol] + 4-beta-OH-gliclazide [cytosol] → ADP [cytosol] + H+ [cytosol] + Pi [cytosol] + 4-beta-OH-gliclazide [extracellular]. excretion of 4-beta-OH-gliclazide into bile, no gene assigned. PMID 1794262.
- 4-beta-OH-gliclazide [cytosol] ⇌ 4-beta-OH-gliclazide [extracellular]. excretion of 4-beta-OH-gliclazide into hepatic vein, no gene assigned. PMID 8825191.
- H+ + NADPH + O2 + Gliclazide → H2O + NADP+ + 4-beta-OH-gliclazide in the endoplasmic reticulum. oxidation of gliclazide to 4-beta-OH-gliclazide in hepatocytes, no gene assigned. PMID 18204476, 1794262, 17517049, 8825191, 3984386.
- 4-beta-OH-gliclazide [endoplasmic reticulum] ⇌ 4-beta-OH-gliclazide [cytosol]. 4BHGLZitr, no gene assigned.
- 4-OH-midazolam-glucuronide [cytosol] ⇌ 4-OH-midazolam-glucuronide [extracellular]. efflux of 4-OH-midazolam-glucuronide into hepatic vein, no gene assigned. PMID 18256203, 7199324.
- UDP-glucuronate + 4-OH-midazolam → H+ + UDP + 4-OH-midazolam-glucuronide in the endoplasmic reticulum. glucuronidation of 4-OH-midazolam in enterocytes, encoded by UGT2B4 or UGT2B7 or UGT1A4. PMID 8689807, 3196361, 8185679, 18256203, 17998299.
- 4-OH-midazolam-glucuronide [endoplasmic reticulum] ⇌ 4-OH-midazolam-glucuronide [cytosol]. 4HMDGLUCitr, no gene assigned.
- H+ + NADPH + O2 + Midazolam → H2O + NADP+ + 4-OH-midazolam in the endoplasmic reticulum. oxidation of midazolam to 4-OH-midazolam in hepatocytes (EC 1.14.13.-, 1.14.14.1), encoded by CYP3A5 or CYP3A4. PMID 8689807, 3196361, 8185679, 18256203, 17635335.
- 4-OH-midazolam [endoplasmic reticulum] ⇌ 4-OH-midazolam [cytosol]. 4OHMDZitr, no gene assigned.
- 4-OH-midazolam [cytosol] ⇌ 4-OH-midazolam [extracellular]. efflux of 4-OH-midazolam into hepatic vein, no gene assigned. PMID 18256203, 7199324.
- ATP [cytosol] + H2O [cytosol] + 6-alpha-OH-gliclazide [cytosol] → ADP [cytosol] + H+ [cytosol] + Pi [cytosol] + 6-alpha-OH-gliclazide [extracellular]. excretion of 6-alpha-OH-gliclazide into bile, no gene assigned. PMID 1794262.
- 6-alpha-OH-gliclazide [cytosol] ⇌ 6-alpha-OH-gliclazide [extracellular]. excretion of 6-alpha-OH-gliclazide into hepatic vein, no gene assigned. PMID 8825191.
- H+ + NADPH + O2 + Gliclazide → H2O + NADP+ + 6-alpha-OH-gliclazide in the endoplasmic reticulum. oxidation of gliclazide to 6-alpha-OH-gliclazide in hepatocytes, no gene assigned. PMID 18204476, 1794262, 17517049, 8825191, 3984386.
- 6-alpha-OH-gliclazide [endoplasmic reticulum] ⇌ 6-alpha-OH-gliclazide [cytosol]. 6AHGLZitr, no gene assigned.
- ATP [cytosol] + H2O [cytosol] + 6-beta-OH-gliclazide [cytosol] → ADP [cytosol] + H+ [cytosol] + Pi [cytosol] + 6-beta-OH-gliclazide [extracellular]. excretion of 6-beta-OH-gliclazide into bile, no gene assigned. PMID 1794262.
- 6-beta-OH-gliclazide [cytosol] ⇌ 6-beta-OH-gliclazide [extracellular]. excretion of 6-beta-OH-gliclazide into hepatic vein, no gene assigned. PMID 8825191.
- ATP [cytosol] + H2O [cytosol] + 6-beta-OH-gliclazide-glucuronide [cytosol] → ADP [cytosol] + H+ [cytosol] + Pi [cytosol] + 6-beta-OH-gliclazide-glucuronide [extracellular]. excretion of 6-beta-OH-gliclazide-glucuronide into bile, no gene assigned. PMID 1794262.
- 6-beta-OH-gliclazide-glucuronide [cytosol] ⇌ 6-beta-OH-gliclazide-glucuronide [extracellular]. excretion of 6-beta-OH-gliclazide-glucuronide into hepatic vein, no gene assigned. PMID 8825191.
- UDP-glucuronate + 6-beta-OH-gliclazide → H+ + UDP + 6-beta-OH-gliclazide-glucuronide in the endoplasmic reticulum. glucuronidation of 6-beta-OH-gliclazide-glucuronide in hepatocytes, no gene assigned. PMID 3984386.
- 6-beta-OH-gliclazide-glucuronide [endoplasmic reticulum] ⇌ 6-beta-OH-gliclazide-glucuronide [cytosol]. 6BHGLZGLCitr, no gene assigned.
- H+ + NADPH + O2 + Gliclazide → H2O + NADP+ + 6-beta-OH-gliclazide in the endoplasmic reticulum. oxidation of gliclazide to 6-beta-OH-gliclazide in hepatocytes (EC 1.14.13.-, 1.14.14.1), encoded by CYP2D6 or CYP2C9 or CYP2C8 or CYP2C19. PMID 18204476, 1794262, 17517049, 8825191, 3984386.
- 6-beta-OH-gliclazide [endoplasmic reticulum] ⇌ 6-beta-OH-gliclazide [cytosol]. 6BHGLZitr, no gene assigned.
- ATP [cytosol] + H2O [cytosol] + 7-alpha-OH-gliclazide [cytosol] → ADP [cytosol] + H+ [cytosol] + Pi [cytosol] + 7-alpha-OH-gliclazide [extracellular]. excretion of 7-alpha-OH-gliclazide into bile, no gene assigned. PMID 1794262.
- 7-alpha-OH-gliclazide [cytosol] ⇌ 7-alpha-OH-gliclazide [extracellular]. excretion of 7-alpha-OH-gliclazide into hepatic vein, no gene assigned. PMID 8825191.
- H+ + NADPH + O2 + Gliclazide → H2O + NADP+ + 7-alpha-OH-gliclazide in the endoplasmic reticulum. oxidation of gliclazide to 7-alpha-OH-gliclazide in hepatocytes, no gene assigned. PMID 18204476, 1794262, 17517049, 8825191, 3984386.
- 7-alpha-OH-gliclazide [endoplasmic reticulum] ⇌ 7-alpha-OH-gliclazide [cytosol]. 7AHGLZitr, no gene assigned.
- ATP [cytosol] + H2O [cytosol] + 7-beta-OH-gliclazide [cytosol] → ADP [cytosol] + H+ [cytosol] + Pi [cytosol] + 7-beta-OH-gliclazide [extracellular]. excretion of 7-beta-OH-gliclazide into bile, no gene assigned. PMID 1794262.
- 7-beta-OH-gliclazide [cytosol] ⇌ 7-beta-OH-gliclazide [extracellular]. excretion of 7-beta-OH-gliclazide into hepatic vein, no gene assigned. PMID 8825191.
- ATP [cytosol] + H2O [cytosol] + 7-beta-OH-gliclazide-glucuronide [cytosol] → ADP [cytosol] + H+ [cytosol] + Pi [cytosol] + 7-beta-OH-gliclazide-glucuronide [extracellular]. excretion of 7-beta-OH-gliclazide-glucuronide into bile, no gene assigned. PMID 1794262.
- 7-beta-OH-gliclazide-glucuronide [cytosol] ⇌ 7-beta-OH-gliclazide-glucuronide [extracellular]. excretion of 7-beta-OH-gliclazide-glucuronide into hepatic vein, no gene assigned. PMID 8825191.
- UDP-glucuronate + 7-beta-OH-gliclazide → H+ + UDP + 7-beta-OH-gliclazide-glucuronide in the endoplasmic reticulum. glucuronidation of 7-beta-OH-gliclazide-glucuronide in hepatocytes, no gene assigned. PMID 3984386.
- 7-beta-OH-gliclazide-glucuronide [endoplasmic reticulum] ⇌ 7-beta-OH-gliclazide-glucuronide [cytosol]. 7BHGLZGLCitr, no gene assigned.
- H+ + NADPH + O2 + Gliclazide → H2O + NADP+ + 7-beta-OH-gliclazide in the endoplasmic reticulum. oxidation of gliclazide to 7-beta-OH-gliclazide in hepatocytes (EC 1.14.13.-, 1.14.14.1), encoded by CYP2C9 or CYP2C8 or CYP2C19. PMID 18204476, 1794262, 17517049, 8825191, 3984386.
- 7-beta-OH-gliclazide [endoplasmic reticulum] ⇌ 7-beta-OH-gliclazide [cytosol]. 7BHGLZitr, no gene assigned.
- ATP [cytosol] + H2O [cytosol] + acetaminophen/paracetamol [cytosol] → ADP [cytosol] + H+ [cytosol] + Pi [cytosol] + acetaminophen/paracetamol [extracellular]. efflux of acetaminophen by P-gp from the enterocytes into lumen (EC 3.6.3.44), encoded by ABCB1. PMID 16930294, 20955690.
- acetaminophen/paracetamol [extracellular] ⇌ acetaminophen/paracetamol [cytosol]. uptake of acetaminophen by enterocytes, no gene assigned. PMID 8165189, 34689.
- acetaminophen/paracetamol [cytosol] ⇌ acetaminophen/paracetamol [endoplasmic reticulum]. ACMPitr, no gene assigned.
- UDP-glucuronate + acetaminophen/paracetamol → H+ + UDP + Acetaminophen glucuronide in the endoplasmic reticulum. glucuronidation of acetaminophen in hepatocytes (EC 2.4.1.17), encoded by UGT1A6 or UGT1A9 or UGT1A1. PMID 11714888, 11215692.
- Acetaminophen glucuronide [endoplasmic reticulum] ⇌ Acetaminophen glucuronide [cytosol]. ACMPGLUitr, no gene assigned.
- ATP [cytosol] + H2O [cytosol] + Acetaminophen glucuronide [cytosol] → ADP [cytosol] + H+ [cytosol] + Pi [cytosol] + Acetaminophen glucuronide [extracellular]. efflux of acetaminophen-glucuronide-conjugate from enterocytes into portal blood, encoded by ABCC3. https://link.springer.com/chapter/10.1007/978-1-4419-0840-7_2
- ATP [cytosol] + H2O [cytosol] + Acetaminophen glucuronide [extracellular] → ADP [cytosol] + H+ [cytosol] + Pi [cytosol] + Acetaminophen glucuronide [cytosol]. uptake of acetaminophen-glucuronide-conjugate by the hepatocytes, encoded by ABCC3. https://link.springer.com/chapter/10.1007/978-1-4419-0840-7_2
- H+ + NADPH + O2 + acetaminophen/paracetamol → 2 H2O + NADP+ + NAPQI in the endoplasmic reticulum. NAPQIhr, no gene assigned.
- 5 H+ + 6 NADPH + O2 + SAM + NAPQI + PAPS → 5 H2O + 6 NADP+ + SAH + thiomethyl-conjugate-acetaminophen + PAP in the endoplasmic reticulum. TMACMPhr, no gene assigned.
- UDP-glucuronate + thiomethyl-conjugate-acetaminophen → H+ + UDP + glucuronide-thiomethyl-acetaminophen conjugate in the endoplasmic reticulum. glucuronidation of thiomethyl-acetaminophen conjugate in hepatocytes, no gene assigned. PMID 1026559.
- H+ + NADPH + O2 + thiomethyl-conjugate-acetaminophen → H2O + NADP+ + thiomethyl-sulphoxide-conjugate-acetaminophen in the endoplasmic reticulum. formation of thiomethyl-sulphoxide-conjugate of acetaminophen in hepatocytes, no gene assigned. PMID 11215692.
- UDP-glucuronate + thiomethyl-sulphoxide-conjugate-acetaminophen → H+ + UDP + thiomethyl-sulphoxide-acetaminophen-glucuronide in the endoplasmic reticulum. glucuronidation of thiomethyl-sulphoxide-conjugate of acetaminophen in hepatocytes, no gene assigned. PMID 1026559.
- thiomethyl-sulphoxide-conjugate-acetaminophen [endoplasmic reticulum] ⇌ thiomethyl-sulphoxide-conjugate-acetaminophen [cytosol]. THSACMPitr, no gene assigned.
- thiomethyl-conjugate-acetaminophen [endoplasmic reticulum] ⇌ thiomethyl-conjugate-acetaminophen [cytosol]. TMACMPitr, no gene assigned.
- ATP [cytosol] + H2O [cytosol] + acetaminophen/paracetamol [extracellular] → ADP [cytosol] + H+ [cytosol] + Pi [cytosol] + acetaminophen/paracetamol [cytosol]. uptake of acetaminophen by the hepatocytes, encoded by ABCC3. https://link.springer.com/chapter/10.1007/978-1-4419-0840-7_2
- acetaminophen-glutathione-conjugate [extracellular] ⇌ acetaminophen-glutathione-conjugate [cytosol]. uptake of acetaminophen-glutathione-conjugate into the enterocytes, no gene assigned. PMID 533560.
- ATP [cytosol] + H2O [cytosol] + acetaminophen-glutathione-conjugate [cytosol] → ADP [cytosol] + H+ [cytosol] + Pi [cytosol] + acetaminophen-glutathione-conjugate [extracellular]. efflux of acetaminophen-glutathione-conjugate from enterocytes into portal blood, encoded by ABCC3. https://link.springer.com/chapter/10.1007/978-1-4419-0840-7_2
- ATP [cytosol] + H2O [cytosol] + acetaminophen-glutathione-conjugate [extracellular] → ADP [cytosol] + H+ [cytosol] + Pi [cytosol] + acetaminophen-glutathione-conjugate [cytosol]. uptake of acetaminophen-glutathione-conjugate by the hepatocytes, encoded by ABCC3. https://link.springer.com/chapter/10.1007/978-1-4419-0840-7_2
- acetaminophen-glutathione-conjugate [cytosol] ⇌ acetaminophen-glutathione-conjugate [endoplasmic reticulum]. ACMPGLUTitr, no gene assigned.
- acetaminophen-glutathione-conjugate → glutamate + cysteine-conjugate-acetaminophen + glycine in the endoplasmic reticulum. ACMPGLUTTRsc, no gene assigned.
- glycine [endoplasmic reticulum] ⇌ glycine [cytosol]. GLYitr, no gene assigned.
- cysteine-conjugate-acetaminophen [endoplasmic reticulum] ⇌ cysteine-conjugate-acetaminophen [cytosol]. CYSACMPitr, no gene assigned.
- acetyl-CoA + cysteine-conjugate-acetaminophen → CoA + H+ + acetaminophen-mercapturate-conjugate/N-acetyl-cysteine-acetaminophen in the cytosol. acetylation of cysteine-conjugate-acetaminophen in hepatocytes, no gene assigned. PMID 11215692.
- ATP [cytosol] + H2O [cytosol] + acetaminophen-mercapturate-conjugate/N-acetyl-cysteine-acetaminophen [cytosol] → ADP [cytosol] + H+ [cytosol] + Pi [cytosol] + acetaminophen-mercapturate-conjugate/N-acetyl-cysteine-acetaminophen [extracellular]. efflux of acetaminophen-mercapturate-conjugate from enterocytes into portal blood, encoded by ABCC3. https://link.springer.com/chapter/10.1007/978-1-4419-0840-7_2
- ATP [cytosol] + H2O [cytosol] + acetaminophen-mercapturate-conjugate/N-acetyl-cysteine-acetaminophen [extracellular] → ADP [cytosol] + H+ [cytosol] + Pi [cytosol] + acetaminophen-mercapturate-conjugate/N-acetyl-cysteine-acetaminophen [cytosol]. uptake of acetaminophen-mercapturate-conjugate by the hepatocytes, encoded by ABCC3. https://link.springer.com/chapter/10.1007/978-1-4419-0840-7_2
- ATP [cytosol] + H2O [cytosol] + cysteine-conjugate-acetaminophen [cytosol] → ADP [cytosol] + H+ [cytosol] + Pi [cytosol] + cysteine-conjugate-acetaminophen [extracellular]. efflux of cysteine-conjugate-acetaminophen into hepatic vein, no gene assigned. PMID 1026559, 11215692.
- H+ + NADPH + O2 + AM1 (cyclosporine) → H2O + NADP+ + AM19 (cyclosporine) in the endoplasmic reticulum. alternative pathway for formation of AM19 from AM1 in hepatocytes (EC 1.14.13.-, 1.14.14.1), encoded by CYP3A5 or CYP3A4. PMID 8595701.
- AM19 (cyclosporine) [endoplasmic reticulum] ⇌ AM19 (cyclosporine) [cytosol]. AM19CSitr, no gene assigned.
- ATP [cytosol] + H2O [cytosol] + AM19 (cyclosporine) [cytosol] → ADP [cytosol] + H+ [cytosol] + Pi [cytosol] + AM19 (cyclosporine) [extracellular]. efflux of AM19-cyclosporine into bile, no gene assigned. PMID 8361996, 8595701, 3276417, 1788988. https://link.springer.com/chapter/10.1007/978-1-4419-0840-7_2
- AM19 (cyclosporine) [cytosol] ⇌ AM19 (cyclosporine) [extracellular]. efflux of AM19-cyclosporine into hepatic vein, no gene assigned. PMID 8361996, 8595701, 3276417, 1788988. https://link.springer.com/chapter/10.1007/978-1-4419-0840-7_2
- H+ + NADPH + O2 + AM9 (cyclosporine) → H2O + NADP+ + AM19 (cyclosporine) in the endoplasmic reticulum. oxidation of AM9 to AM19 (cyclosporine) in hepatocytes, no gene assigned. PMID 8361996, 2568911, 10503812.
- H+ + SAH + AM1A (cyclosporine) → SAM + AM1A4N (cyclosporine) in the cytosol. demethylation of AM1A to AM1A4N in hepatocytes, no gene assigned. PMID 8361996, 2568911, 10503812.
- ATP [cytosol] + H2O [cytosol] + AM1A4N (cyclosporine) [cytosol] → ADP [cytosol] + H+ [cytosol] + Pi [cytosol] + AM1A4N (cyclosporine) [extracellular]. efflux of AM1A4N-cyclosporine into bile, no gene assigned. PMID 1788988, 8361996, 8595701, 3276417. https://link.springer.com/chapter/10.1007/978-1-4419-0840-7_2
- O2 + AM1c (cyclosporine) → H+ + H2O + AM1Ac (cyclosporine) in the endoplasmic reticulum. oxidation of AM1c to AM1Ac in hepatocytes (alternative mechanism), no gene assigned. PMID 8595701, 8361996.
- NADPH + O2 + AM1AL (cyclosporine) → H2O + NADP+ + AM1A (cyclosporine) in the endoplasmic reticulum. formation of AM1A-cyclosporine in hepatocytes, no gene assigned. PMID 8361996, 2568911, 10503812.
- AM1A (cyclosporine) [endoplasmic reticulum] ⇌ AM1A (cyclosporine) [cytosol]. AM1ACSitr, no gene assigned.
- ATP [cytosol] + H2O [cytosol] + AM1A (cyclosporine) [cytosol] → ADP [cytosol] + H+ [cytosol] + Pi [cytosol] + AM1A (cyclosporine) [extracellular]. efflux of AM1A-cyclosporine into bile, no gene assigned. PMID 8361996, 8595701, 3276417, 1788988. https://link.springer.com/chapter/10.1007/978-1-4419-0840-7_2
- AM1A (cyclosporine) [cytosol] ⇌ AM1A (cyclosporine) [extracellular]. efflux of AM1A (cyclosporine) into portal blood, no gene assigned. PMID 8849485, 1389941, 8361996, 8595701.
- NADP+ + AM1 (cyclosporine) → H+ + NADPH + AM1AL (cyclosporine) in the cytosol. formation of AM1AL-cyclosporine in hepatocytes, no gene assigned. PMID 8361996, 2568911, 10503812.
- ATP [cytosol] + H2O [cytosol] + AM1AL (cyclosporine) [cytosol] → ADP [cytosol] + H+ [cytosol] + Pi [cytosol] + AM1AL (cyclosporine) [extracellular]. efflux of AM1AL-cyclosporine into bile, no gene assigned. PMID 1788988, 8361996, 8595701, 3276417. https://link.springer.com/chapter/10.1007/978-1-4419-0840-7_2
- AM1AL (cyclosporine) [cytosol] ⇌ AM1AL (cyclosporine) [extracellular]. efflux of AM1AL (cyclosporine) into portal blood, no gene assigned. PMID 8849485, 1389941, 8361996, 8595701.
- AM1AL (cyclosporine) [cytosol] ⇌ AM1AL (cyclosporine) [endoplasmic reticulum]. AM1ALCSitr, no gene assigned.
- H+ + SAH + AM1c9 (cyclosporine) → SAM + AM1c4N9 (cyclosporine) in the cytosol. demethylation of AM1c9 to AM1c4N9 in hepatocytes (alternative mechanism), no gene assigned. PMID 8595701, 8361996.
- ATP [cytosol] + H2O [cytosol] + AM1c4N9 (cyclosporine) [cytosol] → ADP [cytosol] + H+ [cytosol] + Pi [cytosol] + AM1c4N9 (cyclosporine) [extracellular]. efflux of AM1c4N9-cyclosporine into bile, no gene assigned. PMID 1788988, 8361996, 8595701, 3276417. https://link.springer.com/chapter/10.1007/978-1-4419-0840-7_2
- H+ + NADPH + O2 + AM1c (cyclosporine) → H2O + NADP+ + AM1c9 (cyclosporine) in the endoplasmic reticulum. oxidation of AM1c to AM1c9 in hepatocytes (alternative mechanism), no gene assigned. PMID 8595701, 8361996.
- AM1c9 (cyclosporine) [endoplasmic reticulum] ⇌ AM1c9 (cyclosporine) [cytosol]. AM1C9CSitr, no gene assigned.
- ATP [cytosol] + H2O [cytosol] + AM1c9 (cyclosporine) [cytosol] → ADP [cytosol] + H+ [cytosol] + Pi [cytosol] + AM1c9 (cyclosporine) [extracellular]. efflux of AM1c9-cyclosporine into bile, no gene assigned. PMID 8361996, 8595701, 3276417, 1788988. https://link.springer.com/chapter/10.1007/978-1-4419-0840-7_2
- AM1c9 (cyclosporine) [cytosol] ⇌ AM1c9 (cyclosporine) [extracellular]. efflux of AM1c9-cyclosporine into hepatic vein, no gene assigned. PMID 8361996, 8595701, 3276417, 1788988. https://link.springer.com/chapter/10.1007/978-1-4419-0840-7_2
- H+ + NADPH + O2 + cyclosporine → H2O + NADP+ + AM1c (cyclosporine) in the endoplasmic reticulum. oxidation of cyclosporine to AM1c in hepatocytes, no gene assigned. PMID 8361996, 2568911, 10503812.
- UDP-glucuronate + AM1c (cyclosporine) → H+ + UDP + AM1c-glucuronide (cyclosporine) in the endoplasmic reticulum. glucuronidation of AM1c in hepatocytes, no gene assigned. PMID 8361996.
- AM1c (cyclosporine) [endoplasmic reticulum] ⇌ AM1c (cyclosporine) [cytosol]. AM1CCSitr, no gene assigned.
- ATP [cytosol] + H2O [cytosol] + AM1c (cyclosporine) [cytosol] → ADP [cytosol] + H+ [cytosol] + Pi [cytosol] + AM1c (cyclosporine) [extracellular]. efflux of AM1c-cyclosporine into bile, no gene assigned. PMID 8361996, 8595701, 3276417, 1788988. https://link.springer.com/chapter/10.1007/978-1-4419-0840-7_2
- AM1c (cyclosporine) [cytosol] ⇌ AM1c (cyclosporine) [extracellular]. efflux of AM1c-cyclosporine into hepatic vein, no gene assigned. PMID 8361996, 8595701, 3276417, 1788988. https://link.springer.com/chapter/10.1007/978-1-4419-0840-7_2
- H+ + NADPH + O2 + cyclosporine → H2O + NADP+ + AM1 (cyclosporine) in the endoplasmic reticulum. oxidation of cyclosporine to AM1 in hepatocytes (EC 1.14.13.-, 1.14.14.1), encoded by CYP3A5 or CYP3A4. PMID 8361996, 2568911, 10503812.
- AM1 (cyclosporine) [endoplasmic reticulum] ⇌ AM1 (cyclosporine) [cytosol]. AM1CSAitr, no gene assigned.
- AM1 (cyclosporine) [cytosol] ⇌ AM1 (cyclosporine) [extracellular]. efflux of AM1 (cyclosporine) into portal blood, no gene assigned. PMID 8849485, 1389941, 8361996, 8595701.
- ATP [cytosol] + H2O [cytosol] + AM1 (cyclosporine) [cytosol] → ADP [cytosol] + H+ [cytosol] + Pi [cytosol] + AM1 (cyclosporine) [extracellular]. efflux of AM1-cyclosporine into bile, no gene assigned. PMID 8361996, 8595701, 3276417, 1788988. https://link.springer.com/chapter/10.1007/978-1-4419-0840-7_2
- H+ + SAH + AM9 (cyclosporine) → SAM + AM4N9 (cyclosporine) in the cytosol. demethylation of AM9 to AM4N9 in hepatocytes, no gene assigned. PMID 8361996, 2568911, 10503812.
- AM4N9 (cyclosporine) [cytosol] ⇌ AM4N9 (cyclosporine) [extracellular]. efflux of AM4N9-cyclosporine into hepatic vein, no gene assigned. PMID 8361996, 8595701, 3276417, 1788988. https://link.springer.com/chapter/10.1007/978-1-4419-0840-7_2
- ATP [cytosol] + H2O [cytosol] + AM4N9 (cyclosporine) [cytosol] → ADP [cytosol] + H+ [cytosol] + Pi [cytosol] + AM4N9 (cyclosporine) [extracellular]. efflux of AM4N9-cyclosporine into bile, no gene assigned. PMID 8361996, 8595701, 3276417, 1788988. https://link.springer.com/chapter/10.1007/978-1-4419-0840-7_2
- AM4N9 (cyclosporine) [endoplasmic reticulum] ⇌ AM4N9 (cyclosporine) [cytosol]. AM4N9CSitr, no gene assigned.
- H+ + NADPH + O2 + AM4N (cyclosporine) → H2O + NADP+ + AM4N9 (cyclosporine) in the endoplasmic reticulum. oxidation of AM4N to AM4N9 in hepatocytes, no gene assigned. PMID 8361996, 2568911, 10503812.
- H+ + SAH + cyclosporine → SAM + AM4N (cyclosporine) in the cytosol. demethylation of cyclosporine to AM4N in hepatocytes, no gene assigned. PMID 8361996, 2568911, 10503812.
- ATP [cytosol] + H2O [cytosol] + AM4N (cyclosporine) [cytosol] → ADP [cytosol] + H+ [cytosol] + Pi [cytosol] + AM4N (cyclosporine) [extracellular]. efflux of AM4N-cyclosporine into bile, no gene assigned. PMID 8361996, 8595701, 3276417, 1788988. https://link.springer.com/chapter/10.1007/978-1-4419-0840-7_2
- AM4N (cyclosporine) [cytosol] ⇌ AM4N (cyclosporine) [extracellular]. efflux of AM4N (cyclosporine) into portal blood, no gene assigned. PMID 8849485, 1389941, 8361996, 8595701.
- AM4N (cyclosporine) [cytosol] ⇌ AM4N (cyclosporine) [endoplasmic reticulum]. AM4NCSitr, no gene assigned.
- H+ + NADPH + O2 + cyclosporine → H2O + NADP+ + AM9 (cyclosporine) in the endoplasmic reticulum. oxidation of cyclosporine to AM9 in hepatocytes (EC 1.14.13.-, 1.14.14.1), encoded by CYP3A5 or CYP3A4. PMID 8361996, 2568911, 10503812.
- AM9 (cyclosporine) [endoplasmic reticulum] ⇌ AM9 (cyclosporine) [cytosol]. AM9CSAitr, no gene assigned.
- ATP [cytosol] + H2O [cytosol] + AM9 (cyclosporine) [cytosol] → ADP [cytosol] + H+ [cytosol] + Pi [cytosol] + AM9 (cyclosporine) [extracellular]. efflux of AM9-cyclosporine into bile, no gene assigned. PMID 8361996, 8595701, 3276417, 1788988. https://link.springer.com/chapter/10.1007/978-1-4419-0840-7_2
- AM9 (cyclosporine) [cytosol] ⇌ AM9 (cyclosporine) [extracellular]. efflux of AM9 (cyclosporine) into portal blood, no gene assigned. PMID 8849485, 1389941, 8361996, 8595701.
- ATP [cytosol] + H2O [cytosol] + carboxy-gliclazide [cytosol] → ADP [cytosol] + H+ [cytosol] + Pi [cytosol] + carboxy-gliclazide [extracellular]. excretion of carboxy-gliclazide into bile, no gene assigned. PMID 1794262.
- carboxy-gliclazide [cytosol] ⇌ carboxy-gliclazide [extracellular]. excretion of carboxy-gliclazide into hepatic vein, no gene assigned. PMID 8825191.
- O2 + Methyl-hydroxy-gliclazide → H+ + H2O + carboxy-gliclazide in the endoplasmic reticulum. oxidation of methyl-hydroxy-gliclazide to carboxy-gliclazide in hepatocytes, no gene assigned. PMID 18204476, 1794262, 17517049, 8825191, 3984386.
- carboxy-gliclazide [endoplasmic reticulum] ⇌ carboxy-gliclazide [cytosol]. CRGLZitr, no gene assigned.
- cyclosporine [extracellular] ⇌ cyclosporine [cytosol]. uptake of cyclosporine by the enterocytes, no gene assigned. PMID 1540489.
- ATP [cytosol] + H2O [cytosol] + cyclosporine [cytosol] → ADP [cytosol] + H+ [cytosol] + Pi [cytosol] + cyclosporine [extracellular]. efflux of cyclosporine by P-gp from the enterocytes into lumen (EC 3.6.3.44), encoded by ABCB1. PMID 20103563.
- cyclosporine [cytosol] ⇌ cyclosporine [endoplasmic reticulum]. CSAitr, no gene assigned.
- ATP [cytosol] + H2O [cytosol] + dehydro-gliclazide [cytosol] → ADP [cytosol] + H+ [cytosol] + Pi [cytosol] + dehydro-gliclazide [extracellular]. excretion of dehydro-gliclazide into bile, no gene assigned. PMID 1794262.
- dehydro-gliclazide [cytosol] ⇌ dehydro-gliclazide [extracellular]. excretion of dehydro-gliclazide into hepatic vein, no gene assigned. PMID 8825191.
- NADP+ + Gliclazide → H+ + NADPH + dehydro-gliclazide in the cytosol. dehydrogenation of gliclazide to dehydro-gliclazide in hepatocytes, no gene assigned. PMID 8825191.
- 3 H+ + O2 + 3 SAH + Tacrolimus → 3 SAM + 31-O-Desmethyl,19-Hydroxy,37, 39-Epoxy-tacrolimus in the endoplasmic reticulum. formation of epoxy derivative of tacrolimus in hepatocytes, no gene assigned. PMID 12190331, 7536652, 17965516, 16501005.
- ATP [cytosol] + H2O [cytosol] + Gliclazide [cytosol] → ADP [cytosol] + H+ [cytosol] + Pi [cytosol] + Gliclazide [extracellular]. excretion of gliclazide into bile, no gene assigned. PMID 1794262.
- Gliclazide [extracellular] ⇌ Gliclazide [cytosol]. uptake of gliclazide into enterocytes, no gene assigned. PMID 18844675, 1794262.
- Gliclazide [cytosol] ⇌ Gliclazide [endoplasmic reticulum]. GLZitr, no gene assigned.
- H+ + NADPH + O2 + Gliclazide → H2O + NADP+ + Methyl-hydroxy-gliclazide in the endoplasmic reticulum. oxidation of gliclazide to methyl-hydroxy-gliclazide in hepatocytes (EC 1.14.13.-, 1.14.14.1), encoded by CYP2C18 or CYP2C9 or CYP2C19. PMID 18204476, 1794262, 17517049, 8825191, 3984386.
- Methyl-hydroxy-gliclazide [endoplasmic reticulum] ⇌ Methyl-hydroxy-gliclazide [cytosol]. MHGLZitr, no gene assigned.
- ATP [cytosol] + H2O [cytosol] + Methyl-hydroxy-gliclazide [cytosol] → ADP [cytosol] + H+ [cytosol] + Pi [cytosol] + Methyl-hydroxy-gliclazide [extracellular]. excretion of Methyl-hydroxy-gliclazide into bile, no gene assigned. PMID 1794262.
- Methyl-hydroxy-gliclazide [cytosol] ⇌ Methyl-hydroxy-gliclazide [extracellular]. excretion of Methyl-hydroxy-gliclazide into hepatic vein, no gene assigned. PMID 8825191.
- ATP + lovastatin-hydroxyacid form → AMP + PPi + lovastatin lactone form in the cytosol. reconversion of open acid form to lactone form of lovastatin, no gene assigned. PMID 11560866, 7905377, 11950779.
- H2O + lovastatin lactone form → H+ + lovastatin-hydroxyacid form in the cytosol. conversion of pro-durg lovastatin to active hydroxyacid form in hepatocytes (EC 3.1.1.2), encoded by PON3. PMID 9929499, 15772423, 1929403.
- ATP [cytosol] + H2O [cytosol] + lovastatin-hydroxyacid form [cytosol] → ADP [cytosol] + H+ [cytosol] + Pi [cytosol] + lovastatin-hydroxyacid form [extracellular]. efflux of lovastatin acid by P-gp from the enterocytes into lumen (EC 3.6.3.44), encoded by ABCB1. PMID 20103563.
- lovastatin-hydroxyacid form [cytosol] ⇌ lovastatin-hydroxyacid form [endoplasmic reticulum]. LVSTACIDitr, no gene assigned.
- H+ + NADPH + O2 + lovastatin-hydroxyacid form → H2O + NADP+ + 6'-beta-hydroxy-lovastatin-acid form in the endoplasmic reticulum. hydroxylation of lovastatin-hydroxyacid form to 6-beta-hydroxy-lovastatin-acid form (EC 1.14.13.-, 1.14.14.1), encoded by CYP3A5 or CYP2C8 or CYP3A4. PMID 15998357.
- H+ + NADPH + O2 + lovastatin-hydroxyacid form → 2 H2O + NADP+ + 6'-exomethylene-lovastatin-acid form in the endoplasmic reticulum. hydroxylation of lovastatin-hydroxyacid form to 6-beta-hydroxy-lovastatin-acid form (EC 1.14.13.-, 1.14.14.1), encoded by CYP3A5 or CYP2C8 or CYP3A4. PMID 15998357.
- ATP [cytosol] + H2O [cytosol] + lovastatin lactone form [cytosol] → ADP [cytosol] + H+ [cytosol] + Pi [cytosol] + lovastatin lactone form [extracellular]. efflux of lovastatin lactone by P-gp from the enterocytes into lumen (EC 3.6.3.44), encoded by ABCB1. PMID 20103563.
- lovastatin lactone form [extracellular] ⇌ lovastatin lactone form [cytosol]. uptake of lovastatin by enterocytes, no gene assigned. PMID 16714062.
- lovastatin lactone form [cytosol] ⇌ lovastatin lactone form [endoplasmic reticulum]. LVSTitr, no gene assigned.
- H+ + NADPH + O2 + lovastatin lactone form → H2O + NADP+ + 3''-hydroxy-lovastatin lactone form in the endoplasmic reticulum. oxidation of lovastatin to 3-hydroxy-lovastatin in hepatocytes (EC 1.14.13.-, 1.14.14.1), encoded by CYP3A5 or CYP2C8 or CYP3A4. PMID 1929403, 15998357, 11029845.
- 3''-hydroxy-lovastatin lactone form [endoplasmic reticulum] ⇌ 3''-hydroxy-lovastatin lactone form [cytosol]. 3HLVSTitr, no gene assigned.
- H+ + NADPH + O2 + lovastatin lactone form → H2O + NADP+ + 6'-beta-hydroxy-lovastatin lactone form in the endoplasmic reticulum. oxidation of lovastatin to 6-beta-hydroxy-lovastatin in hepatocytes (EC 1.14.13.-, 1.14.14.1), encoded by CYP3A5 or CYP2C8 or CYP3A4. PMID 1929403, 15998357, 11029845.
- H+ + NADPH + O2 + lovastatin lactone form → 2 H2O + NADP+ + 6'-exomethylene-lovastatin lactone form in the endoplasmic reticulum. oxidation of lovastatin to 6-exomethylene-lovastatin in hepatocytes (EC 1.14.13.-, 1.14.14.1), encoded by CYP3A5 or CYP2C8 or CYP3A4. PMID 1929403, 15998357, 11029845.
- Midazolam-glucuronide [cytosol] ⇌ Midazolam-glucuronide [extracellular]. efflux of midazolam-glucuronide into hepatic vein, no gene assigned. PMID 18256203, 7199324.
- Midazolam [extracellular] ⇌ Midazolam [cytosol]. uptake of midazolam by enterocytes, no gene assigned. PMID 17498391.
- ATP [cytosol] + H2O [cytosol] + Midazolam [cytosol] → ADP [cytosol] + H+ [cytosol] + Pi [cytosol] + Midazolam [extracellular]. efflux of midazolam by P-gp from the enterocytes into lumen (EC 3.6.3.44), encoded by ABCB1. PMID 12751631.
- Midazolam [cytosol] ⇌ Midazolam [endoplasmic reticulum]. MDZitr, no gene assigned.
- UDP-glucuronate + Midazolam → UDP + Midazolam-glucuronide in the endoplasmic reticulum. MDZGLChr, no gene assigned.
- Midazolam-glucuronide [endoplasmic reticulum] ⇌ Midazolam-glucuronide [cytosol]. MDZGLCitr, no gene assigned.
- Tacrolimus [extracellular] ⇌ Tacrolimus [cytosol]. uptake of tacrolimus by enterocytes, no gene assigned. PMID 12676880.
- ATP [cytosol] + H2O [cytosol] + Tacrolimus [cytosol] → ADP [cytosol] + H+ [cytosol] + Pi [cytosol] + Tacrolimus [extracellular]. efflux of tacrolimus into intestinal lumen by P-gp, encoded by ABCB1. https://link.springer.com/chapter/10.1007/978-1-4419-0840-7_2
- Tacrolimus [cytosol] ⇌ Tacrolimus [endoplasmic reticulum]. TACRitr, no gene assigned.